Riboflavin metabolism in an organism or community that the file does not name
Subsystem of Lu2021-Genome scale metabolic models for yeast species of clade Pichiaceae (rpazuki/Organisms-Of-Interest), a genome-scale metabolic model of an organism or community that the file does not name. It holds 10 reactions and 8 genes.

1. 3,4-dihydroxy-2-butanone-4-phosphate synthase, EC 4.1.99.12
   D-ribulose 5-phosphate → 2-hydroxy-3-oxobutyl phosphate + formate + H+  (cytoplasm)
   Genes: YDR487C
   Evidence: PMID 12595523
   KEGG R07281; MetaNetX MNXR97178

2. riboflavin synthase, EC 2.5.1.78
   2-hydroxy-3-oxobutyl phosphate + 5-amino-6-(D-ribitylamino)uracil → 6,7-dimethyl-8-(1-D-ribityl)lumazine + 2 H2O + phosphate  (cytoplasm)
   Genes: YOL143C
   KEGG R04457; MetaNetX MNXR97501

3. riboflavin synthase, EC 2.5.1.9
   2 6,7-dimethyl-8-(1-D-ribityl)lumazine → 5-amino-6-(D-ribitylamino)uracil + riboflavin  (cytoplasm)
   Genes: YBR256C
   KEGG R00066; MetaNetX MNXR103430

4. acid phosphatase (secreted), EC 3.1.3.2
   FMN + H2O → phosphate + riboflavin  (extracellular)
   Genes: YDL024C
   Evidence: PMID 13405892
   KEGG R00548; MetaNetX MNXR95393

5. FMN adenylyltransferase, EC 2.7.7.2
   ATP + FMN + H+ → diphosphate + FAD  (cytoplasm)
   Genes: YDL045C
   KEGG R00161; MetaNetX MNXR95501

6. GTP cyclohydrolase II, EC 3.5.4.25
   GTP + 3 H2O → 2,5-diamino-4-hydroxy-6-(5-phosphoribosylamino)pyrimidine + diphosphate + formate + 2 H+  (cytoplasm)
   Genes: YBL033C
   KEGG R00425; MetaNetX MNXR100455

7. 2,5-diamino-6-ribosylamino-4(3H)-pyrimidinone 5'-phosphate reductase (NADPH), EC 1.1.1.302
   2,5-diamino-4-hydroxy-6-(5-phosphoribosylamino)pyrimidine + H+ + NADPH → 2,5-diamino-6-(5-phosphono)ribitylamino-4(3H)-pyrimidinone + NADP(+)  (cytoplasm)
   Genes: YBR153W
   Evidence: PMID 9068650
   KEGG R09376; MetaNetX MNXR112804

8. 2,5-diamino-6-ribitylamino-4(3H)-pyrimidinone 5'-phosphate deaminase, EC 3.5.4.26, 5.4.99.28
   2,5-diamino-6-(5-phosphono)ribitylamino-4(3H)-pyrimidinone + H+ + H2O → 5-amino-6-(5-phosphoribitylamino)uracil + ammonium  (cytoplasm)
   Genes: YOL066C
   Evidence: PMID 9068650
   MetaNetX MNXR112805

9. thiamin diphosphatase, EC 3.1.3.2
   2 H2O + TDP → H+ + 2 phosphate + thiamine  (extracellular)
   Genes: YDL024C
   MetaNetX MNXR104817

10. thiamin phosphatase, EC 3.1.3.2
   H2O + TMP → phosphate + thiamine  (extracellular)
   Genes: YDL024C
   KEGG R02135; MetaNetX MNXR104823